Serotonin and melatonin biosynthesis in Homo sapiens
Subsystem of blankName (saracardoso/Metabolic_Models), a genome-scale metabolic model of Homo sapiens. It holds 13 reactions and 29 genes.

- O2 + tetrahydrobiopterin + tryptophan → 4alpha-hydroxytetrahydrobiopterin + 5-hydroxy-L-tryptophan in the cytosol. MAR04537 (EC 1.14.16.4), encoded by TPH1 or TPH2.
- 5-hydroxy-L-tryptophan + H+ → CO2 + serotonin in the cytosol. MAR04545 (EC 4.1.1.28), encoded by DDC. PMID 11513473.
- acetyl-CoA + serotonin → CoA + H+ + N-acetyl-serotonin in the cytosol. MAR04546 (EC 2.3.1.87), encoded by AANAT.
- N-acetyl-serotonin + SAM → H+ + melatonin + SAH in the cytosol. MAR04547 (EC 2.1.1.4), encoded by ASMT.
- melatonin + O2 → formyl-N-acetyl-5-methoxykynurenamine in the cytosol. MAR04550 (EC 1.13.11.52), encoded by IDO1 or IDO2. PMID 12044950, 12044950. Closed in the default model.
- hydroxide + melatonin → melatonin radical in the cytosol. MAR04552, no gene assigned. PMID 12044950. Closed in the default model.
- H2O + O2 + serotonin → 5-hydroxyindoleacetaldehyde + H+ + H2O2 + NH3 in the cytosol. MAR04558 (EC 1.4.3.4), encoded by MAOB or MAOA. Closed in the default model.
- 5-hydroxyindoleacetaldehyde + H2O + NAD+ → 5-hydroxyindoleacetate + 2 H+ + NADH in the cytosol. MAR04559 (EC 1.2.1.3), encoded by ALDH3A2 or ALDH2 or ALDH1B1 or ALDH9A1 or ALDH7A1. PMID 8155713, 8605195. Closed in the default model.
- 5-hydroxyindoleacetaldehyde + H2O + O2 → 5-hydroxyindoleacetate + H+ + H2O2 in the cytosol. MAR04560 (EC 1.2.3.1), encoded by AOX1. PMID 11569919, 16143537.
- 5-hydroxyindoleacetaldehyde + H+ + NADPH ⇌ 5-hydroxytryptophol + NADP+ in the cytosol. MAR04561 (EC 1.1.1.1), encoded by ADHFE1 or ADH6 or ADH1A or ADH7 or ADH1B or ADH5 or ADH4 or ADH1C. PMID 10336614, 10336614, 10336614.
- 5-hydroxytryptophol + SAM → 5-methoxytryptophol + H+ + SAH in the cytosol. MAR04563 (EC 2.1.1.6), encoded by COMT or LRRC51 or TOMT. PMID 7743212, 11821057.
- 6-hydroxymelatonin + H+ → hydroxide + melatonin in the cytosol. MAR04548 (EC 1.14.14.1), encoded by CYP1B1 or CYP1A1 or CYP1A2. PMID 12044950. Closed in the default model.
- cyclic-3-hydroxymelatonin + H2O → hydroxide + melatonin radical in the cytosol. MAR04553, no gene assigned. PMID 12044950. Closed in the default model.

Genes: TPH1, TPH2, DDC, AANAT, ASMT, CYP1B1, CYP1A1, CYP1A2, IDO1, IDO2, MAOB, MAOA, ALDH3A2, ALDH2, ALDH1B1, ALDH9A1, ALDH7A1, AOX1, ADHFE1, ADH6, ADH1A, ADH7, ADH1B, ADH5, ADH4, ADH1C, COMT, LRRC51, TOMT